One subsystem of 357544.13 (emmamglass/PATHGENN), a genome-scale metabolic model of Helicobacter pylori HPAG1: 4 reactions and 3 genes.
The model file names no subsystems; reactions are grouped by the subsystem or pathway that their identifiers have in BiGG, VMH, KEGG or MetaCyc, so a group may be only a fragment of its pathway.
Identifiers like dds:Ddes_2045 are KEGG genes, often of other species, which seem to stand in for this genome's matching genes.

1. beta-D-Glucose 1-phosphate 1,6-phosphomutase, EC 5.4.2.6
   beta-D-Glucose 1-phosphate ⇌ beta-D-Glucose 6-phosphate  (cytosol)
   Genes: dds:Ddes_2045

2. UDP glucuronic epimerase, EC 5.1.3.6
   UDPglucuronate ⇌ UDPgalacturonate  (cytosol)
   Genes: deo:CAY53_10930

3. Maltose-6'-phosphate 6-phosphoglucohydrolase, EC 3.2.1.122
   maltose-6-phosphate + H2O ⇌ ALPHA-D-GLUCOSE + 6-O-phosphonato-alpha-D-glucopyranose  (cytosol)
   Genes: elp:P12B_c3817

4. Alpha,Alpha-Trehalose-6-Phosphate Phosphoglucohydrolase, EC 3.2.1.122
   Trehalose 6-phosphate + H2O ⇌ ALPHA-D-GLUCOSE + 6-O-phosphonato-alpha-D-glucopyranose  (cytosol)
   Genes: elp:P12B_c3817

Genes: dds:Ddes_2045, deo:CAY53_10930, elp:P12B_c3817

Subsystem: Starch and sucrose metabolism